One subsystem of SRR9205603.asm1 (Gibbons-Lab/2021_microbiome_course_data), a genome-scale metabolic model of an organism or community that the file does not name: 11 reactions and 7 genes.
The model file names no subsystems; reactions are grouped by the subsystem or pathway that their identifiers have in BiGG, VMH, KEGG or MetaCyc, so a group may be only a fragment of its pathway.

reaction | equation | compartment | EC | gene rule | PMID
3-Methyl-2-oxopentanoate:lipoamide oxidoreductase(decarboxylating and acceptor-2-methylpropanoylating) | (S)-3-Methyl-2-oxopentanoate + H+ + Lipoamide -> S-(2-Methylbutanoyl)-dihydrolipoamide + CO2 | cytosol | 1.2.4.4 | k141_59_115 | -
S-2-methylbutanoyl-CoA enzyme N6-dihydrolipoyllysine | S-(2-Methylbutanoyl)-dihydrolipoamide + Coenzyme A <-> 2-Methylbutanoyl-CoA + Dihydrolipoamide | cytosol | - | k141_59_116 | -
2-methylpropanoyl-CoA enzyme N6-dihydrolipoyllysine | Dihydrolipoamide + Isobutyryl-CoA <-> S-(2-Methylpropanoyl)-dihydrolipoamide + Coenzyme A + H+ | cytosol | - | k141_59_116 | -
Alkaline phosphatase | Dihydroxyacetone phosphate + H2O -> Dihydroxyacetone + Phosphate | cytosol | - | k141_111_72 | -
BKDA2 | 3-Methyl-2-oxobutanoate + Lipoamide -> S-(2-Methylpropanoyl)-dihydrolipoamide + CO2 | cytosol | - | k141_59_115 | -
Glycerate kinase | ATP + (R)-Glycerate -> 3-Phospho-D-glycerate + ADP + H+ | cytosol | - | k141_109_51 | -
Glycerophosphodiester phosphodiesterase (Glycerophosphocholine) | Sn-Glycero-3-phosphocholine + H2O -> Choline + Glycerol 3-phosphate + H+ | extracellular space | - | k141_59_182 or k141_92_8 | -
Glycerophosphodiester phosphodiesterase (Glycerophosphoethanolamine) | Glycerophosphoglycerol + H2O -> Glycerol 3-phosphate + Glycerol + H+ | extracellular space | - | k141_59_182 or k141_92_8 | -
Glycerophosphodiester phosphodiesterase (Glycerophosphoserine) | Glycerophosphoserine + H2O -> Glycerol 3-phosphate + H+ + L-Serine | extracellular space | - | k141_59_182 or k141_92_8 | -
Glycerophosphodiester phosphodiesterase (Glycerophosphoglycerol) | Glycerophosphoglycerol [extracellular space] + H2O [cytosol] -> Glycerol 3-phosphate [cytosol] + Glycerol [cytosol] + H+ [cytosol] | several | - | k141_59_182 or k141_92_8 | -
NAD diphosphatase, peroxisomal | H2O + Nicotinamide adenine dinucleotide <-> AMP + NMN + 2 H+ | cytosol | - | k141_42_3 | -

Subsystem: Lipid Metabolism